One subsystem of AGORA2 Acinetobacter baumannii AB TG27343, a genome-scale metabolic model of Acinetobacter baumannii AB TG27343, version 2.01: 13 reactions and 7 genes.

- ATP + Cobinamide + H+ <=> Adenosyl cobinamide + triphosphate(5-) in the cytosol. Cobinamide adenyltransferase (EC 2.5.1.17), no gene assigned. MetaNetX MNXR81868.
- Adenosyl cobinamide + ATP => Adenosyl cobinamide phosphate + ADP + H+ in the cytosol. Adenosyl cobinamide kinase (EC 2.7.1.156), encoded by B785_RS0110380. MetaNetX MNXR81559.
- Adenosyl cobinamide phosphate + GTP + H+ => Adenosine-GDP-cobinamide + Diphosphate in the cytosol. Adenosyl cobinamide phosphate guanyltransferase (EC 2.7.1.156), encoded by 1221288.3.1971_35.peg. MetaNetX MNXR356.
- Adenosine-GDP-cobinamide + N1-(alpha-D-ribosyl)-5,6-dimethylbenzimidazole => Adenosylcobalamin + GMP + H+ in the cytosol. Adenosylcobalamin 5-phosphate synthase (EC 3.1.3.73), encoded by 1221288.3.1975_38.peg. MetaNetX MNXR81563.
- Adenosyl cobinamide + GTP => Adenosyl cobinamide phosphate + GDP + H+ in the cytosol. Adenosyl cobinamide kinase (GTP) (EC 2.7.1.156), encoded by B785_RS0110380. MetaNetX MNXR85460.
- 2 S-Adenosyl-L-methionine + Coproporphyrinogen III => 2 CO2 + 2 5-Deoxyadenosine + 2 L-methionine + Protoporphyrinogen IX in the cytosol. Oxygen Independent coproporphyrinogen-III oxidase (EC 1.3.99.22), no gene assigned. MetaNetX MNXR1273.
- 3 Fumarate + Protoporphyrinogen IX => Protoporphyrin + 3 Succinate in the cytosol. protoporphyrinogen oxidase (anaerobic) (EC 1.3.3.4), no gene assigned. MetaNetX MNXR69778.
- ATP + Cob(I)yrinate a,c diamide + H+ => Adenosyl cobyrinate diamide + triphosphate(5-) in the cytosol. cob(I)yrinic acid a,c-diamide adenosyltransferase (EC 2.5.1.17), encoded by 1221288.3.536_30.peg. MetaNetX MNXR82082.
- N1-(5-Phospho-alpha-D-ribosyl)-5,6-dimethylbenzimidazole + H2O => phosphate + N1-(alpha-D-ribosyl)-5,6-dimethylbenzimidazole in the cytosol. alpha-ribazole 5-phosphate phosphatase (EC 3.1.3.-), encoded by B785_RS0110390. MetaNetX MNXR4671.
- S-Adenosyl-L-methionine + Uroporphyrinogen III <=> S-Adenosyl-L-homocysteine + H+ + Precorrin 1 in the cytosol. S adenosyl L methionine uroporphyrinogen III C methyltransferase, encoded by B785_RS0109185. MetaNetX MNXR5475.
- S-Adenosyl-L-methionine + Precorrin 1 <=> S-Adenosyl-L-homocysteine + dihydrosirohydrochlorin in the cytosol. S adenosyl L methionine precorrin 1 C methyltransferase, encoded by B785_RS0109185. MetaNetX MNXR6043.
- dihydrosirohydrochlorin + NAD+ => H+ + NADH + sirohydrochlorin in the cytosol. sirohydrochlorin dehydrogenase (NAD) (EC 1.3.1.76, 2.1.1.107), encoded by 1221288.3.1748_1_2.peg or 1221288.3.1748_1_2.peg. MetaNetX MNXR69898.
- Fe2+ + sirohydrochlorin => 3 H+ + Siroheme in the cytosol. sirohydrochlorin ferrochelatase (EC 2.1.1.107, 1.3.1.76, 4.99.1.4), encoded by B785_RS0109185. MetaNetX MNXR69900.

Genes: 1221288.3.1971_35.peg, B785_RS0110380, 1221288.3.1975_38.peg, 1221288.3.536_30.peg, B785_RS0109185, B785_RS0110390, 1221288.3.1748_1_2.peg

Subsystem: Vitamin B12 metabolism